FNEF8-bin_7 (celawson87/reverseEcology): Pantothenate and CoA biosynthesis
Organism: an organism or community that the file does not name
8 reactions and 8 genes.
The model file names no subsystems; reactions are grouped by the subsystem or pathway that their identifiers have in BiGG, VMH, KEGG or MetaCyc, so a group may be only a fragment of its pathway.

reaction | equation | compartment | EC | gene rule | PMID
2,3-Dihydroxy-3-methylbutanoate hydro-lyase | 2,3-Dihydroxy-isovalerate => H2O + 3-Methyl-2-oxobutanoate | cytosol | 4.2.1.9 | FNEF8-bin_7_CDS_3955 | -
CoA:apo-[acyl-carrier-protein] pantetheinephosphotransferase | CoA + apo-ACP <=> Adenosine 3-5-bisphosphate + H+ + ACP | cytosol | 2.7.8.-, 2.7.8.7 | FNEF8-bin_7_CDS_2465 | -
ATP:pantothenate 4'-phosphotransferase | ATP + PAN <=> ADP + H+ + 4-phosphopantothenate | cytosol | 2.7.1.33 | FNEF8-bin_7_CDS_3485 | -
4 Phosphopantothenate L cysteine ligase | CTP + L-Cysteine + 4-phosphopantothenate => PPi + CMP + 2 H+ + (R)-4'-Phosphopantothenoyl-L-cysteine | cytosol | 6.3.2.5 | FNEF8-bin_7_CDS_2522 or FNEF8-bin_7_CDS_2059 | -
N-[(R)-4'-Phosphopantothenoyl]-L-cysteine carboxy-lyase | H+ + (R)-4'-Phosphopantothenoyl-L-cysteine => CO2 + Phosphopantetheine | cytosol | 4.1.1.36 | (FNEF8-bin_7_CDS_2059 or FNEF8-bin_7_CDS_2522) and (FNEF8-bin_7_CDS_2522 or FNEF8-bin_7_CDS_2059) | -
ATP:pantetheine-4'-phosphate adenylyltransferase | ATP + Phosphopantetheine <=> PPi + Dephospho-CoA | cytosol | 2.7.7.3 | FNEF8-bin_7_CDS_3403 or FNEF8-bin_7_CDS_2600 | -
ATP:dephospho-CoA 3'-phosphotransferase | ATP + Dephospho-CoA => ADP + CoA + H+ | cytosol | 2.7.1.24 | FNEF8-bin_7_CDS_3104 | -
4 Phosphopantothenate L cysteine ligase | ATP + L-Cysteine + 4-phosphopantothenate => PPi + AMP + 2 H+ + (R)-4'-Phosphopantothenoyl-L-cysteine | cytosol | 6.3.2.5, 6.3.2.51 | FNEF8-bin_7_CDS_2059 or FNEF8-bin_7_CDS_2522 | -

Genes: FNEF8-bin_7_CDS_2522, FNEF8-bin_7_CDS_2059, FNEF8-bin_7_CDS_3955, FNEF8-bin_7_CDS_3104, FNEF8-bin_7_CDS_3403, FNEF8-bin_7_CDS_2600, FNEF8-bin_7_CDS_2465, FNEF8-bin_7_CDS_3485